Pathway: Exopolysaccharide biosynthesis - Arsenophonus apicola aApi_AU
KEGG pathway aapc00543
Organism: Arsenophonus apicola aApi_AU (Prokaryotes > Bacteria > Enterobacteria > Arsenophonus)
Derived from the reference map by orthology, which does not show that the pathway is active here.
Only part of this genome's gene assignments is listed here.
Class: Metabolism > Glycan biosynthesis and metabolism

Extracellular polysaccharides or exopolysaccharides (EPS) are diverse macromolecules synthesized by microorganisms and secreted into the surrounding environment. Major parts of biofilms for bacterial communities are formed by exopolysaccharides, such as colonic acid, alginate, Psl polysaccharide, poly-N-acetyl-glucosamine and vibrio polysaccharide. Other examples of EPSs include amylovoran and stewartan in plant-pathogenic bacteria, as well as industrially used xanthan.

## Genes
  cysE (QG404_01600): serine O-acetyltransferase [K00640; EC 2.3.1.30]
  wecA (QG404_02050): UDP-N-acetylglucosamine--undecaprenyl-phosphate N-acetylglucosaminephosphotransferase [K02851; EC 2.7.8.33, 2.7.8.35]
  wecG (QG404_02105): lipopolysaccharide N-acetylmannosaminouronosyltransferase [K02852; EC 2.4.1.180]
  QG404_02095: TDP-N-acetylfucosamine:lipid II N-acetylfucosaminyltransferase [K12582; EC 2.4.1.325]
